Carbon fixation in photosynthetic organisms in Veillonella parvula HSIVP1
Subsystem of 1316254.3 (emmamglass/PATHGENN), a genome-scale metabolic model of Veillonella parvula HSIVP1. It holds 3 reactions and 6 genes.
The model file names no subsystems; reactions are grouped by the subsystem or pathway that their identifiers have in BiGG, VMH, KEGG or MetaCyc, so a group may be only a fragment of its pathway.
Identifiers like vpr:Vpar_1263 are KEGG genes, often of other species, which seem to stand in for this genome's matching genes.

1. 3-phospho-D-glycerate carboxy-lyase (dimerizing), EC 4.1.1.39
   H2O + CO2 + D-Ribulose 1,5-bisphosphate <=> 2 H+ + 2 3-Phosphoglycerate  (cytosol)
   Genes: vpr:Vpar_1263 or plm:Plim_1373

2. Transketolase, Putative, EC 2.2.1.1
   D-fructose-6-phosphate + Glyceraldehyde3-phosphate <=> D-Xylulose5-phosphate + D-Erythrose4-phosphate  (cytosol)
   Genes: vpr:Vpar_0806 or vpr:Vpar_0805

3. Sedoheptulose 1,7-Bisphosphate D-Glyceraldehyde-3-Phosphate-Lyase, EC 4.1.2.-, 4.1.2.13
   D-Erythrose4-phosphate + Glycerone-phosphate <=> Sedoheptulose 1,7-bisphosphate  (cytosol)
   Genes: vrm:44547418_01220 or scj:SCANT_v1c09820